One subsystem of Path2Models BMID000000140352, a genome-scale metabolic model of Dictyoglomus turgidum (strain Z-1310 / DSM 6724): 21 reactions and 22 genes.
The model assigns no subsystems; reactions are grouped by the KEGG pathway of their KEGG reaction, so a group may be only a fragment of its pathway. Arrows are two-way because the pipeline did not curate directions.

reaction | equation | compartment | EC | gene rule | PMID
5,10-methylenetetrahydrofolate,NADPH:dUMP C-methyltransferase | H(+) + (6R)-5,10-methylenetetrahydrofolate + dUMP + NADPH <-> dTMP + NADP(+) + (6S)-5,6,7,8-tetrahydrofolate | intracellular | 2.1.1.148 | Dtur_0802 or MetaCyc_GH4F_807_MONOMER | -
5,10-Methylenetetrahydrofolate:dUMP C-methyltransferase | (6R)-5,10-methylenetetrahydrofolate + dUMP <-> dTMP + dihydrofolate(2-) | intracellular | 2.1.1.45 | - | -
5,6,7,8-tetrahydrofolate:NADP+ oxidoreductase | H(+) + dihydrofolate(2-) + NADPH <-> NADP(+) + (6S)-5,6,7,8-tetrahydrofolate | intracellular | 1.5.1.3 | MetaCyc_GH4F_954_MONOMER | -
5,10-methylenetetrahydrofolate:NADP+ oxidoreductase | (6R)-5,10-methylenetetrahydrofolate + NADP(+) <-> (6R)-5,10-methenyltetrahydrofolate + NADPH | intracellular | 1.5.1.5 | Dtur_1636 or MetaCyc_GH4F_1686_MONOMER | -
R04326 | H2O + N(1)-(5-phospho-D-ribosyl)glycinamide(1-) + (6R)-5,10-methenyltetrahydrofolate <-> 2 H(+) + N(2)-formyl-N(1)-(5-phospho-D-ribosyl)glycinamide(2-) + (6S)-5,6,7,8-tetrahydrofolate | intracellular | 2.1.2.2 | Dtur_1417 | -
10-Formyltetrahydrofolate:5'-phosphoribosylglycinamide formyltransferase | H(+) + N(2)-formyl-N(1)-(5-phospho-D-ribosyl)glycinamide(2-) + (6S)-5,6,7,8-tetrahydrofolate <-> 10-formyltetrahydrofolate(2-) + N(1)-(5-phospho-D-ribosyl)glycinamide(1-) | intracellular | 2.1.2.2 | Dtur_1417 or Dtur_0847 or Dtur_1637 or MetaCyc_GH4F_1466_MONOMER | -
10-Formyltetrahydrofolate:5'-phosphoribosyl-5-amino-4-imidazolecarboxamide formyltransferase | 10-formyltetrahydrofolate(2-) + 5-amino-1-(5-phospho-D-ribosyl)imidazole-4-carboxamide(2-) <-> 5-formamido-1-(5-phospho-D-ribosyl)imidazole-4-carboxamide(2-) + (6S)-5,6,7,8-tetrahydrofolate | intracellular | 2.1.2.3 | Dtur_0847 or Dtur_1417 or Dtur_1637 or MetaCyc_GH4F_853_MONOMER | -
5,10-Methylenetetrahydrofolate:glycine hydroxymethyltransferase | (6R)-5,10-methylenetetrahydrofolate + H2O + glycine <-> L-serine + (6S)-5,6,7,8-tetrahydrofolate | intracellular | 2.1.2.1 | Dtur_0810 or Dtur_1515 or MetaCyc_GH4F_815_MONOMER | -
S-aminomethyldihydrolipoylprotein:(6S)-tetrahydrofolate aminomethyltransferase (ammonia-forming) | NH4(+) + dihydrolipoylprotein + (6R)-5,10-methylenetetrahydrofolate <-> (6S)-5,6,7,8-tetrahydrofolate + S(8)-aminomethyldihydrolipoylprotein | intracellular | 2.1.2.10 | Dtur_1515 or Dtur_0810 | -
5-Methyltetrahydrofolate:L-homocysteine S-methyltransferase | L-methionine zwitterion + (6S)-5,6,7,8-tetrahydrofolate <-> homocysteine zwitterion + 5-methyltetrahydrofolate(2-) | intracellular | 2.1.1.13, 2.1.1.14 | Dtur_0073 or Dtur_0729 or Dtur_1757 or MetaCyc_GH4F_1809_MONOMER or MetaCyc_GH4F_730_MONOMER | -
5-methyltetrahydrofolate:NAD+ oxidoreductase | H(+) + NADH(2-) + (6R)-5,10-methylenetetrahydrofolate <-> 5-methyltetrahydrofolate(2-) + NAD(+) | intracellular | 1.5.1.20 | MetaCyc_GH4F_1684_MONOMER | -
5-methyltetrahydrofolate:ferredoxin oxidoreductase | 2 H(+) + 2 reduced ferredoxin + (6R)-5,10-methylenetetrahydrofolate <-> 2 oxidized ferredoxin + 5-methyltetrahydrofolate(2-) | intracellular | 1.5.7.1 | MetaCyc_GH4F_1684_MONOMER | -
Trimethylsulfonium:tetrahydrofolate N-methyltransferase | H(+) + 5-methyltetrahydrofolate(2-) + dimethyl sulfide <-> trimethylsulfonium + (6S)-5,6,7,8-tetrahydrofolate | intracellular | 2.1.1.19 | - | -
10-Formyltetrahydrofolate:L-methionyl-tRNA N-formyltransferase | (6S)-5,6,7,8-tetrahydrofolate + N-formylmethionyl-tRNA(fMet) <-> 10-formyltetrahydrofolate(2-) + Met-tRNA(Met) | intracellular | 2.1.2.9 | Dtur_1439 | -
5,10-Methenyltetrahydrofolate 5-hydrolase (decyclizing) | H2O + (6R)-5,10-methenyltetrahydrofolate <-> H(+) + 10-formyltetrahydrofolate(2-) | intracellular | 3.5.4.9, 6.3.4.3 | Dtur_1636 or MetaCyc_GH4F_1686_MONOMER | -
Formate:tetrahydrofolate ligase (ADP-forming) | ATP + formate + (6S)-5,6,7,8-tetrahydrofolate <-> 10-formyltetrahydrofolate(2-) + ADP + phosphate | intracellular | 3.5.4.9, 6.3.4.3 | Dtur_1637 or Dtur_0847 or Dtur_1417 or MetaCyc_GH4F_1687_MONOMER | -
10-Formyltetrahydrofolate amidohydrolase | H2O + 10-formyltetrahydrofolate(2-) <-> H(+) + formate + (6S)-5,6,7,8-tetrahydrofolate | intracellular | 3.5.1.10 | - | -
5,10-Methylenetetrahydrofolate:D-alanine 2-hydroxymethyltransferase | D-alanine zwitterion + (6R)-5,10-methylenetetrahydrofolate + H2O <-> 2-methylserine zwitterion + (6S)-5,6,7,8-tetrahydrofolate | intracellular | 2.1.2.7 | Dtur_0810 or Dtur_1515 | -
5,10-methylenetetrahydrofolate:NAD+ oxidoreductase | (6R)-5,10-methylenetetrahydrofolate + NAD(+) <-> NADH(2-) + (6R)-5,10-methenyltetrahydrofolate | intracellular | 1.5.1.15, 1.5.1.5 | Dtur_1636 or MetaCyc_GH4F_1686_MONOMER | -
5-Formyltetrahydrofolate cyclo-ligase (ADP-forming) | H(+) + ATP + 5-Formyltetrahydrofolate <-> H(+) + (6R)-5,10-methenyltetrahydrofolate + ADP + phosphate | intracellular | 6.3.3.2 | Dtur_1222 | -
S-Aminomethyldihydrolipoylprotein:(6S)-tetrahydrofolate aminomethyltransferase (ammonia-forming) | H2O + (6R)-5,10-methenyltetrahydrofolate <-> H(+) + 5-Formyltetrahydrofolate | intracellular | 2.1.2.10 | Dtur_1515 | -

Subsystem: One carbon pool by folate